# Sulfur cycle - Corynebacterium diphtheriae NCTC11397
KEGG pathway cdip01320
Organism: Corynebacterium diphtheriae NCTC11397 (Prokaryotes > Bacteria > Actinomycetota > Corynebacterium)
The steps and any description are KEGG's general ones. This genome's genes are matched to them by orthology.
Class: Pathway map

## Reactions
  Hydrogen sulfide => L-Cysteine. O-Acetyl-L-serine + Hydrogen sulfide <=> L-Cysteine + Acetate (R00897, EC 2.5.1.47). Catalysed by cysteine synthase: cysK (ERS451417_01894).

## Modules complete in this genome
  Cysteine biosynthesis, serine => cysteine (M00021)
